Fatty Acid Degradation in an organism or community that the file does not name
Subsystem of gapfilled_cpd15500_c0 (C-CoMP-STC/GEM-mit1002), a genome-scale metabolic model of an organism or community that the file does not name. It holds 12 reactions and 17 genes.
The model file names no subsystems; reactions are grouped by the subsystem or pathway that their identifiers have in BiGG, VMH, KEGG or MetaCyc, so a group may be only a fragment of its pathway.

reaction | equation | compartment | EC | gene rule | PMID
rxn02679_c0: Octanoyl-CoA:oxygen 2-oxidoreductase | FAD + H+ + Octanoyl-CoA <-> FADH2 + (2E)-Octenoyl-CoA | cytosol | 1.3.3.6, 1.3.99.-, 1.3.99.13 | 2137 or 2784 or 1683 or 2233 or 2818 or 81 | -
rxn01451_c0: (S)-3-Hydroxybutanoyl-CoA:NAD+ oxidoreductase | NAD + (S)-3-Hydroxybutyryl-CoA <-> NADH + H+ + Acetoacetyl-CoA | cytosol | 1.1.1.211, 1.1.1.35 | 1681 or 1248 or 555 or 1273 or 555 or 2174 or 1681 or 1248 or 2481 | -
rxn00178_c0: Acetyl-CoA:acetyl-CoA C-acetyltransferase | 2 Acetyl-CoA <-> CoA + Acetoacetyl-CoA | cytosol | 2.3.1.9 | 1607 or 1682 or 554 or 1247 or 1682 | -
rxn02720_c0: Lauroyl-CoA:(acceptor) 2,3-oxidoreductase | FAD + H+ + Lauroyl-CoA <-> FADH2 + (2E)-Dodecenoyl-CoA | cytosol | 1.3.3.6, 1.3.99.-, 1.3.99.13 | 2784 or 1683 or 2233 or 2818 or 81 | -
rxn03253_c0: Decanoyl-CoA:(acceptor) 2,3-oxidoreductase | FAD + H+ + Decanoyl-CoA <-> FADH2 + (2E)-Decenoyl-CoA | cytosol | 1.3.3.6, 1.3.99.-, 1.3.99.13 | 2137 or 2784 or 1683 or 2233 or 2818 or 81 | -
rxn01802_c0: Glutaryl-CoA:(acceptor) 2,3-oxidoreductase (decarboxylating) | FAD + H+ + Glutaryl-CoA -> CO2 + Crotonyl-CoA + FADH2 | cytosol | 1.3.99.7 | 2784 or 1683 or 2233 or 2818 or 81 | -
rxn00872_c0: Butanoyl-CoA:oxygen 2-oxidoreductase | Crotonyl-CoA + FADH2 -> FAD + H+ + Butyryl-CoA | cytosol | 1.3.3.6, 1.3.8.1, 1.3.99.- | 2784 or 1683 or 2233 or 2818 or 81 or 702 | -
rxn02167_c0: (S)-3-Hydroxybutanoyl-CoA hydro-lyase | (S)-3-Hydroxybutyryl-CoA <-> H2O + Crotonyl-CoA | cytosol | 4.2.1.-, 4.2.1.17, 4.2.1.55 | 1273 or 555 or 2174 or 1681 or 1248 or 2481 | -
rxn02803_c0: Tetradecanoyl-CoA:(acceptor) 2,3-oxidoreductase | FAD + H+ + Myristoyl-CoA <-> FADH2 + (2E)-Tetradecenoyl-CoA | cytosol | 1.3.3.6, 1.3.99.-, 1.3.99.13 | 2137 or 2784 or 1683 or 2233 or 2818 or 81 | -
rxn02345_c0: (S)-3-Hydroxybutanoyl-CoA 3-epimerase | (S)-3-Hydroxybutyryl-CoA <-> (R)-3-Hydroxybutanoyl-CoA | cytosol | 5.1.2.3 | 1681 or 1248 or 555 | -
rxn00946_c0: Palmitoyl-CoA:oxygen 2-oxidoreductase | FAD + H+ + Palmitoyl-CoA <-> FADH2 + (2E)-Hexadecenoyl-CoA | cytosol | 1.3.3.6, 1.3.8.9, 1.3.99.- | 2137 or 2784 or 1683 or 2233 or 2818 or 81 | -
rxn03251_c0: Hexanoyl-CoA:(acceptor) 2,3-oxidoreductase | FAD + H+ + Hexanoyl-CoA <-> FADH2 + (2E)-Hexenoyl-CoA | cytosol | 1.3.3.6, 1.3.8.1, 1.3.99.- | 2137 or 2784 or 1683 or 2233 or 2818 or 81 or 702 | -

Genes: 2137, 2784, 1683, 2233, 2818, 81, 1681, 1248, 555, 1273, 2174, 2481, 1607, 1682, 554, 1247, 702